cholesterol degradation to androstenedione II (cholesterol dehydrogenase) in an organism or community that the file does not name
Subsystem of filtered-Reactions.tbl (DriesClose/Validation-PaRMMoSaHN), a genome-scale metabolic model of an organism or community that the file does not name. It holds 19 reactions and 1 gene.

1. Succinyl-CoA:acetyl-CoA C-acyltransferase, EC 2.3.1.9, 2.3.1.16
   CoA + 3-Oxoadipyl-CoA → Acetyl-CoA + Succinyl-CoA  (cytosol)
   Genes: OCPOBL_18985

2. acetyl-CoA:propanoyl-CoA 2-C-acetyltransferase, EC 2.3.1.9, 2.3.1.16
   Acetyl-CoA + Propionyl-CoA ⇌ CoA + 2-Methylacetoacetyl-CoA  (cytosol)
   Genes: OCPOBL_18985

3. butanoyl-CoA:acetyl-CoA C-butanoyltransferase, EC 2.3.1.9, 2.3.1.16
   Acetyl-CoA + Butyryl-CoA ⇌ CoA + 3-Oxohexanoyl-CoA  (cytosol)
   Genes: OCPOBL_18985

4. Octanoyl-CoA:acetyl-CoA C-acyltransferase, EC 2.3.1.9, 2.3.1.16
   Acetyl-CoA + Octanoyl-CoA ⇌ CoA + 3-Oxodecanoyl-CoA  (cytosol)
   Genes: OCPOBL_18985

5. myristoyl-CoA:acetylCoA C-myristoyltransferase, EC 2.3.1.9, 2.3.1.16
   Acetyl-CoA + Myristoyl-CoA ⇌ CoA + 3-Oxopalmitoyl-CoA  (cytosol)
   Genes: OCPOBL_18985

6. Decanoyl-CoA:acetyl-CoA C-acyltransferase, EC 2.3.1.9, 2.3.1.16
   Acetyl-CoA + Decanoyl-CoA ⇌ CoA + 3-Oxododecanoyl-CoA  (cytosol)
   Genes: OCPOBL_18985

7. Hexanoyl-CoA:acetyl-CoA C-acyltransferase, EC 2.3.1.9, 2.3.1.16
   Acetyl-CoA + Hexanoyl-CoA ⇌ CoA + 3-Oxooctanoyl-CoA  (cytosol)
   Genes: OCPOBL_18985

8. rxn03796, EC 2.3.1.9, 2.3.1.16
   CoA + Benzoyl acetyl-CoA ⇌ H+ + Acetyl-CoA + Benzoyl-CoA  (cytosol)
   Genes: OCPOBL_18985

9. Acyl-CoA:acetyl-CoA C-acyltransferase, EC 2.3.1.9, 2.3.1.16
   Acetyl-CoA + Acyl-CoA ⇌ CoA + 3-Oxoacyl-CoA  (cytosol)
   Genes: OCPOBL_18985

10. Lauroyl-CoA:acetyl-CoA C-acyltransferase, EC 2.3.1.9, 2.3.1.16
   Acetyl-CoA + Lauroyl-CoA ⇌ CoA + 3-Oxotetradecanoyl-CoA  (cytosol)
   Genes: OCPOBL_18985

11. rxn07681, EC 2.3.1.9, 2.3.1.16
   Acetyl-CoA + OPC6-CoA ⇌ CoA + 3-Oxo-OPC8-CoA  (cytosol)
   Genes: OCPOBL_18985

12. rxn07685, EC 2.3.1.9, 2.3.1.16
   Acetyl-CoA + OPC4-CoA ⇌ CoA + 3-Oxo-OPC6-CoA  (cytosol)
   Genes: OCPOBL_18985

13. rxn07689, EC 2.3.1.9, 2.3.1.16
   Acetyl-CoA + (+)-7-Isojasmonic acid CoA ⇌ CoA + 3-Oxo-OPC4-CoA  (cytosol)
   Genes: OCPOBL_18985

14. rxn07727, EC 2.3.1.9, 2.3.1.16
   Acetyl-CoA + (4Z,7Z,10Z,13Z,16Z,19Z)-Docosahexaenoyl-CoA ⇌ CoA + (6Z,9Z,12Z,15Z,18Z,21Z)-3-Oxotetracosahexa-6,9,12,15,18,21-enoyl-CoA  (cytosol)
   Genes: OCPOBL_18985

15. rxn07743, EC 2.3.1.9, 2.3.1.16
   Acetyl-CoA + (4Z,7Z,10Z,13Z,16Z)-Docosapentaenoyl-CoA ⇌ CoA + (6Z,9Z,12Z,15Z,18Z)-3-Oxotetracosapenta-6,9,12,15,18-enoyl-CoA  (cytosol)
   Genes: OCPOBL_18985

16. 7-methyl-3-oxo-6-octenoyl-CoA:acetyl-CoA C-acyltransferase, EC 2.3.1.9, 2.3.1.16
   CoA + 7-Methyl-3-oxo-6-octenoyl-CoA ⇌ Acetyl-CoA + 5-Methylhex-4-enoyl-CoA  (cytosol)
   Genes: OCPOBL_18985

17. 3-methylcrotonyl-CoA:acetyl-CoA C-acyltransferase, EC 2.3.1.9, 2.3.1.16
   CoA + 5-Methyl-3-oxo-4-hexenoyl-CoA ⇌ H+ + Acetyl-CoA + Dimethylacryloyl-CoA  (cytosol)
   Genes: OCPOBL_18985

18. acetyl-CoA C-acyltransferase, putative / 3-ketoacyl-CoA thiolase, putative, EC 2.3.1.9, 2.3.1.16
   CoA + 3alpha,7alpha-Dihydroxy-5beta-24-oxocholestanoyl-CoA → Propionyl-CoA + Chenodeoxyglycocholoyl-CoA  (cytosol)
   Genes: OCPOBL_18985

19. 3-ketoacyl-CoA thiolase, EC 2.3.1.9, 2.3.1.16
   CoA + 3-Oxostearoyl-CoA → H+ + Acetyl-CoA + Palmitoyl-CoA  (cytosol)
   Genes: OCPOBL_18985